A KEGG organism pathway
Organism: Pseudomonas aeruginosa PAO581 (Prokaryotes > Bacteria > other Gammaproteobacteria > Pseudomonas)
The steps and any description are KEGG's general ones. This genome's genes are matched to them by orthology.

## Interactions and regulation (reference wiring, genes placed by orthology)
  lasI is linked to lasR via N-3-Oxo-dodecanoyl-L-homoserine lactone.
  lasR induces expression of lasI, M801_2532 [pqsH], M801_1029 [pqsA], M801_1030 [pqsB], M801_1031 [pqsC], pqsD, M801_1033 [pqsE], trpE, trpG/M801_1036 [trpG], M801_1035 [mvfR], M801_3464 [rhlI] and sdiA.
  lasR acts indirectly on lasA, lasB, lecA and M801_2510 [lecB].
  M801_1035 [mvfR] induces expression of M801_1029 [pqsA], M801_1030 [pqsB], M801_1031 [pqsC], pqsD, M801_1033 [pqsE], trpE, trpG/M801_1036 [trpG], M801_1035 [mvfR], M801_3464 [rhlI] and sdiA.
  M801_1035 [mvfR] acts indirectly on lasA, lasB, lecA and M801_2510 [lecB].
  M801_3464 [rhlI] is linked to sdiA via N-Butyryl-L-homoserine lactone.
  sdiA represses expression of M801_1029 [pqsA], M801_1030 [pqsB], M801_1031 [pqsC], pqsD, M801_1033 [pqsE], trpE, trpG/M801_1036 [trpG] and M801_1035 [mvfR].
  sdiA induces expression of M801_3464 [rhlI], sdiA, M801_3467 [rhlA], M801_3466 [rhlB] and M801_1169 [rfbF].
  sdiA acts indirectly on lasA, lasB, lecA and M801_2510 [lecB].
  sdiA induces expression of phzB2, M801_1960 [aroF] group (M801_1960 [aroF], M801_2810 [aroF], M801_2912 [aroF], M801_4210 [aroF], M801_1797 [aroF]), M801_4211 [phzD]/M801_1961 [phzD], M801_1962 [phzE]/M801_4212 [phzE], phzF/M801_4744 [phzF] and pdxH.
  M801_4807 [qseC] activates M801_4806 [qseB] and M801_1681 [kdpE] by phosphorylation.
  vfr/M801_281 [crp] induces expression of M801_5551 [zur].

## Genes
  hfq (M801_4981): RNA chaperone Hfq [K03666]
  lasI (M801_1472): acyl-homoserine-lactone synthase [K13060; EC 2.3.1.184]
  lasR (M801_1471): transcriptional activator protein lasR [K18304]
  trpE (M801_1034): anthranilate synthase component I [K01657; EC 4.1.3.27]
  trpE (M801_624): anthranilate synthase component I [K01657; EC 4.1.3.27]
  trpG (M801_663): anthranilate synthase component II [K01658; EC 4.1.3.27]
  M801_1036: glutamine amidotransferase of anthranilate synthase/aminodeoxychorismate synthase family protein [K01658; EC 4.1.3.27]
  M801_1029: AMP-binding enzyme family protein [K18000; EC 6.2.1.32]
  M801_1030: putative pqsB [K18001; EC 2.3.1.230]
  M801_1031: 3-Oxoacyl-[acyl-carrier-(ACP)] synthase III family protein [K18002; EC 2.3.1.230]
  pqsD (M801_1032): PQB biosynthetic 3-oxoacyl-[acyl-carrier-protein] synthase III [K18003; EC 2.3.1.262]
  M801_1033: metallo-beta-lactamase superfamily protein [K20257; EC 3.1.2.32]
  M801_2532: FAD binding domain protein [K17940; EC 1.14.13.182]
  M801_1035: bacterial regulatory helix-turn-helix, lysR family protein [K19735]
  M801_3464: autoinducer synthetase family protein [K13061; EC 2.3.1.184]
  sdiA (M801_3465): regulatory protein SdiA [K18099]
  M801_3467: alpha/beta hydrolase fold family protein [K18100; EC 2.4.1.-]
  M801_3466: hypothetical protein [K18101; EC 2.4.1.-]
  M801_1169: rhamnosyltransferase family protein [K12990; EC 2.4.1.-]
  lasA (M801_1929): protease lasA [K08642; EC 3.4.24.-]
  lasB (M801_3712): pseudolysin [K01399; EC 3.4.24.26]
  lecA (M801_2511): PA-I galactophilic lectin [K20258]
  M801_2510: hypothetical protein [K20259]
  phzB2 (M801_4208): phenazine biosynthesis protein phzB 2 [K20260]
  phzB2 (M801_4209): phenazine biosynthesis protein phzB 2 [K20260]
  phzB2 (M801_1958): phenazine biosynthesis protein phzB 2 [K20260]
  phzB2 (M801_1959): phenazine biosynthesis protein phzB 2 [K20260]
  M801_1960: class-II DAHP synthetase family protein [K01626; EC 2.5.1.54]
  M801_2810: 3-deoxy-7-phosphoheptulonate synthase [K01626; EC 2.5.1.54]
  M801_2912: 3-deoxy-7-phosphoheptulonate synthase [K01626; EC 2.5.1.54]
  M801_4210: class-II DAHP synthetase family protein [K01626; EC 2.5.1.54]
  M801_1797: 3-deoxy-7-phosphoheptulonate synthase [K01626; EC 2.5.1.54]
  M801_4211: isochorismatase family protein [K20261; EC 3.3.2.15]
  M801_1961: isochorismatase family protein [K20261; EC 3.3.2.15]
  M801_1962: chorismate binding enzyme family protein [K13063; EC 2.6.1.86]
  M801_4212: chorismate binding enzyme family protein [K13063; EC 2.6.1.86]
  phzF (M801_1963): phenazine biosynthesis protein phzF [K06998; EC 5.3.3.17]
  phzF (M801_4213): phenazine biosynthesis protein phzF [K06998; EC 5.3.3.17]
  M801_4744: phenazine biosynthesis, PhzF family protein [K06998; EC 5.3.3.17]
  pdxH (M801_4214): pyridoxamine 5'-phosphate oxidase [K20262; EC 1.10.3.16]
  pdxH (M801_1964): pyridoxamine 5'-phosphate oxidase [K20262; EC 1.10.3.16]
  M801_4807: his Kinase A domain protein [K07645; EC 2.7.13.3]
  M801_4806: response regulator [K07666]
  M801_1681: hypothetical protein [K07667]
  M801_4836: amino acid permease family protein [K20265]
  M801_729: antibiotic biosynthesis monooxygenase family protein [K11530; EC 5.3.1.32]
  M801_1176: sigma-70, region 4 family protein [K18098]
  M801_228: bacterial extracellular solute-binding family protein [K02055]
  M801_617: bacterial extracellular solute-binding family protein [K02055]
  M801_619: bacterial extracellular solute-binding family protein [K02055]
  M801_3227: bacterial extracellular solute-binding family protein [K02055]
  M801_5023: bacterial extracellular solute-binding family protein [K02055]
  M801_621: binding--dependent transport system inner membrane component family protein [K02053]
  M801_3230: binding--dependent transport system inner membrane component family protein [K02053]
  M801_620: binding--dependent transport system inner membrane component family protein [K02054]
  M801_3229: binding--dependent transport system inner membrane component family protein [K02054]
  M801_618: polyamine ABC transporter, ATP-binding family protein [K02052]
  M801_3231: ABC transporter family protein [K02052]
  braC (M801_1111): leucine-, isoleucine-, valine-, threonine-, and alanine-binding protein [K01999]
  M801_4948: receptor ligand binding region family protein [K01999]
  amiC (M801_3348): aliphatic amidase expression-regulating protein [K01999]
  M801_1110: branched-chain amino acid transport system / permease component family protein [K01997]
  M801_4947: branched-chain amino acid transport system / permease component family protein [K01997]
  M801_1109: branched-chain amino acid transport system / permease component family protein [K01998]
  M801_4946: branched-chain amino acid transport system / permease component family protein [K01998]
  M801_1108: ABC transporter family protein [K01995]
  M801_4945: ABC transporter family protein [K01995]
  M801_1107: ABC transporter family protein [K01996]
  M801_4944: ABC transporter family protein [K01996]
  M801_1932: flagellar system-associated repeat family protein [K20276]
  M801_3345: putative sugar-binding lectin protein [K20277]
  M801_3280: AMP-binding enzyme family protein [K01897; EC 6.2.1.3]
  M801_3281: AMP-binding enzyme family protein [K01897; EC 6.2.1.3]
  M801_1661: AMP-binding enzyme family protein [K01897; EC 6.2.1.3]
  vfr (M801_666): cyclic AMP receptor-like protein [K10914]
  M801_281: cyclic nucleotide-binding domain protein [K10914]
  M801_5551: ferric uptake regulator family protein [K09823]
  ribA (M801_4042): GTP cyclohydrolase II [K01497; EC 3.5.4.25]
  ribD (M801_4051): riboflavin biosynthesis protein RibD [K11752; EC 3.5.4.26, 1.1.1.193]
  M801_4848: hypothetical protein [K09936]
  M801_3304: hypothetical protein [K09936]
  M801_4204: efflux transporter, RND family, MFP subunit [K18306]
  M801_4205: acrB/AcrD/AcrF family protein [K18307]
  oprM (M801_438): outer membrane protein oprM [K18139]
  yidC (M801_5620): insertase [K03217]
  secY (M801_4241): preprotein translocase, SecY subunit [K03076]
  yajC (M801_3813): preprotein translocase, YajC subunit [K03210]
  secA (M801_4413): preprotein translocase, SecA subunit [K03070; EC 7.4.2.8]
  ftsY (M801_383): signal recognition particle-docking protein FtsY [K03110]
  secB (M801_5166): protein-export chaperone SecB [K03071]
  ffh (M801_3735): signal recognition particle protein [K03106; EC 3.6.5.4]
  M801_3303: phospholipase C, phosphocholine-specific [K01114; EC 3.1.4.3]
  M801_871: phospholipase C, phosphocholine-specific [K01114; EC 3.1.4.3]

The pathway described above: Quorum sensing - Pseudomonas aeruginosa PAO581
KEGG pathway paeo02024
Class: Cellular Processes > Cellular community - prokaryotes
